One subsystem of E3M09 (sirno/niche_expansion_data), a genome-scale metabolic model of an organism or community that the file does not name: 145 reactions and 139 genes.
The model file names no subsystems; reactions are grouped by the subsystem or pathway that their identifiers have in BiGG, VMH, KEGG or MetaCyc, so a group may be only a fragment of its pathway.

1. 4-amino-4-deoxychorismate synthase, EC 2.6.1.85
   Chorismate + L-Glutamine => 4-amino-4-deoxychorismate + L-Glutamate  (cytosol)
   Genes: SEED_fig_6666666_304732_peg_3641 or SEED_fig_6666666_304732_peg_3803 or (SEED_fig_6666666_304732_peg_1233 and SEED_fig_6666666_304732_peg_3803)

2. 4-aminobenzoate synthase, EC 4.1.3.38
   4-amino-4-deoxychorismate => 4-Aminobenzoate + H+ + Pyruvate  (cytosol)
   Genes: SEED_fig_6666666_304732_peg_1187 or SEED_fig_6666666_304732_peg_1188

3. Dihydropteroate synthase, EC 2.5.1.15
   4-Aminobenzoate + 6-hydroxymethyl-dihydropterin pyrophosphate => Dihydropteroate + Diphosphate  (cytosol)
   Genes: SEED_fig_6666666_304732_peg_105

4. Dihydrofolate synthase, EC 6.3.2.17
   ATP + Dihydropteroate + L-Glutamate => ADP + 7,8-Dihydrofolate + H+ + Phosphate  (cytosol)
   Genes: SEED_fig_6666666_304732_peg_2491

5. Dihydrofolate reductase, EC 1.5.1.3
   7,8-Dihydrofolate + H+ + NADPH <=> NADP+ + 5,6,7,8-Tetrahydrofolate  (cytosol)
   Genes: SEED_fig_6666666_304732_peg_737

6. 1-deoxy-D-xylulose 5-phosphate synthase, EC 2.2.1.7
   Glyceraldehyde 3-phosphate + H+ + Pyruvate => CO2 + 1-deoxy-D-xylulose 5-phosphate  (cytosol)
   Genes: SEED_fig_6666666_304732_peg_1916

7. 1-deoxy-D-xylulose reductoisomerase, EC 1.1.1.267
   1-deoxy-D-xylulose 5-phosphate + H+ + NADPH => 2-C-methyl-D-erythritol 4-phosphate + NADP+  (cytosol)
   Genes: SEED_fig_6666666_304732_peg_1114 or SEED_fig_6666666_304732_peg_1870

8. 2-C-methyl-D-erythritol 4-phosphate cytidylyltransferase, EC 2.7.7.60
   2-C-methyl-D-erythritol 4-phosphate + CTP + H+ => 4-(cytidine 5'-diphospho)-2-C-methyl-D-erythritol + Diphosphate  (cytosol)
   Genes: SEED_fig_6666666_304732_peg_1061 or SEED_fig_6666666_304732_peg_3263

9. 4-(cytidine 5'-diphospho)-2-C-methyl-D-erythritol kinase, EC 2.7.1.148
   4-(cytidine 5'-diphospho)-2-C-methyl-D-erythritol + ATP => 2-phospho-4-(cytidine 5'-diphospho)-2-C-methyl-D-erythritol + ADP + H+  (cytosol)
   Genes: SEED_fig_6666666_304732_peg_3184

10. 2-C-methyl-D-erythritol 2,4-cyclodiphosphate synthase, EC 4.6.1.12
   2-phospho-4-(cytidine 5'-diphospho)-2-C-methyl-D-erythritol => 2-C-methyl-D-erythritol 2,4-cyclodiphosphate + CMP  (cytosol)
   Genes: SEED_fig_6666666_304732_peg_3264

11. 2C-methyl-D-erythritol 2,4 cyclodiphosphate dehydratase
   2-C-methyl-D-erythritol 2,4-cyclodiphosphate + 2 Flavodoxin reduced + H+ => 2 Flavodoxin semi oxidized + 1-hydroxy-2-methyl-2-(E)-butenyl 4-diphosphate + H2O  (cytosol)
   Genes: SEED_fig_6666666_304732_peg_2516 or SEED_fig_6666666_304732_peg_635

12. 1-hydroxy-2-methyl-2-(E)-butenyl 4-diphosphate reductase (dmpp), EC 1.17.1.2
   H+ + 1-hydroxy-2-methyl-2-(E)-butenyl 4-diphosphate + NADH => Dimethylallyl diphosphate + H2O + NAD+  (cytosol)
   Genes: SEED_fig_6666666_304732_peg_1338

13. Dimethylallyltranstransferase, EC 2.5.1.1
   Dimethylallyl diphosphate + Isopentenyl diphosphate => Geranyl diphosphate + Diphosphate  (cytosol)
   Genes: SEED_fig_6666666_304732_peg_1917

14. Geranyltranstransferase, EC 2.5.1.10
   Geranyl diphosphate + Isopentenyl diphosphate => Farnesyl diphosphate + Diphosphate  (cytosol)
   Genes: SEED_fig_6666666_304732_peg_1917

15. Heme O synthase, EC 2.5.1.-
   Farnesyl diphosphate + H2O + Protoheme => Heme O + Diphosphate  (cytosol)
   Genes: SEED_fig_6666666_304732_peg_3489

16. Octaprenyl pyrophosphate synthase, EC 2.5.1.90
   Farnesyl diphosphate + 5 Isopentenyl diphosphate => All-trans-Octaprenyl diphosphate + 5 Diphosphate  (cytosol)
   Genes: SEED_fig_6666666_304732_peg_831

17. 1,4-dihydroxy-2-naphthoate octaprenyltransferase, EC 2.5.1.74
   1,4-Dihydroxy-2-naphthoate + H+ + All-trans-Octaprenyl diphosphate => 2-Demethylmenaquinol 8 + CO2 + Diphosphate  (cytosol)
   Genes: SEED_fig_6666666_304732_peg_3672

18. S-adenosylmethione:2-demthylmenaquinole methyltransferase (menaquinone 8), EC 2.1.1.163
   2-Demethylmenaquinol 8 + S-Adenosyl-L-methionine => S-Adenosyl-L-homocysteine + H+ + Menaquinol 8  (cytosol)
   Genes: SEED_fig_6666666_304732_peg_2126 or SEED_fig_6666666_304732_peg_2800 or SEED_fig_6666666_304732_peg_2954

19. Hydroxybenzoate octaprenyltransferase, EC 2.5.1.39
   4-Hydroxybenzoate + All-trans-Octaprenyl diphosphate => 3-Octaprenyl-4-hydroxybenzoate + Diphosphate  (cytosol)
   Genes: SEED_fig_6666666_304732_peg_2911

20. Octaprenyl-hydroxybenzoate decarboxylase, EC 4.1.1.98
   3-Octaprenyl-4-hydroxybenzoate + H+ => 2-Octaprenylphenol + CO2  (cytosol)
   Genes: SEED_fig_6666666_304732_peg_399

21. 2-Octaprenylphenol hydroxylase
   2-Octaprenylphenol + 0.5 O2 => 2-Octaprenyl-6-hydroxyphenol  (cytosol)
   Genes: SEED_fig_6666666_304732_peg_2956

22. Undecaprenyl diphosphate synthase, EC 2.5.1, 2.5.1.31, 2.5.1.
   Farnesyl diphosphate + 8 Isopentenyl diphosphate => 8 Diphosphate + Undecaprenyl diphosphate  (cytosol)
   Genes: SEED_fig_6666666_304732_peg_1112

23. 1-hydroxy-2-methyl-2-(E)-butenyl 4-diphosphate reductase (ipdp), EC 1.17.1.2
   H+ + 1-hydroxy-2-methyl-2-(E)-butenyl 4-diphosphate + NADH => H2O + Isopentenyl diphosphate + NAD+  (cytosol)
   Genes: SEED_fig_6666666_304732_peg_1338 or SEED_fig_6666666_304732_peg_2785

24. Pyridoxine 5'-phosphate synthase
   1-deoxy-D-xylulose 5-phosphate + NAD+ + O-Phospho-4-hydroxy-L-threonine => CO2 + H+ + 2 H2O + NADH + Pyridoxine 5'-phosphate + Phosphate  (cytosol)
   Genes: SEED_fig_6666666_304732_peg_2503 or SEED_fig_6666666_304732_peg_3833 or (SEED_fig_6666666_304732_peg_2503 and SEED_fig_6666666_304732_peg_3833)

25. Pyridoxine 5'-phosphate oxidase, EC 1.4.3.5
   O2 + Pyridoxine 5'-phosphate => Hydrogen peroxide + Pyridoxal 5'-phosphate  (cytosol)
   Genes: SEED_fig_6666666_304732_peg_585

26. D-alanine transaminase
   D-Alanine + Pyridoxal 5'-phosphate => Pyridoxamine 5'-phosphate + Pyruvate  (cytosol)
   Genes: SEED_fig_6666666_304732_peg_285

27. Hypothetical enyme, EC 3.1.3.74
   H2O + Pyridoxamine 5'-phosphate => Phosphate + Pyridoxamine  (cytosol)
   Genes: SEED_fig_6666666_304732_peg_2109

28. Pyridoxamine kinase, EC 2.7.1.35
   ATP + Pyridoxamine => ADP + H+ + Pyridoxamine 5'-phosphate  (cytosol)

29. Pyridoxamine 5'-phosphate oxidase, EC 1.4.3.5
   H2O + O2 + Pyridoxamine 5'-phosphate => Hydrogen peroxide + Ammonium + Pyridoxal 5'-phosphate  (cytosol)
   Genes: SEED_fig_6666666_304732_peg_585

30. Alanine transaminase
   L-Alanine + Pyridoxal 5'-phosphate => Pyridoxamine 5'-phosphate + Pyruvate  (cytosol)
   Genes: SEED_fig_6666666_304732_peg_285

31. Pyridoxal 5-phosphate phosphatase, EC 3.1.3.74
   H2O + Pyridoxal 5'-phosphate => Phosphate + Pyridoxal  (cytosol)
   Genes: SEED_fig_6666666_304732_peg_2109

32. Pyridoxal kinase, EC 2.7.1.35
   ATP + Pyridoxal => ADP + H+ + Pyridoxal 5'-phosphate  (cytosol)

33. Pyridoxine 5-phosphate phosphatase, EC 3.1.3.74
   H2O + Pyridoxine 5'-phosphate => Phosphate + Pyridoxine  (cytosol)
   Genes: SEED_fig_6666666_304732_peg_2109

34. Pyridoxine kinase, EC 2.7.1.35
   ATP + Pyridoxine => ADP + H+ + Pyridoxine 5'-phosphate  (cytosol)

35. Thiazole phosphate synthesis
   ATP + L-Cysteine + 1-deoxy-D-xylulose 5-phosphate + L-Tyrosine => 4-Methyl-5-(2-phosphoethyl)-thiazole + L-Alanine + AMP + CO2 + H+ + H2O + Diphosphate + 4-Hydroxy-benzyl alcohol  (cytosol)
   Genes: SEED_fig_6666666_304732_peg_1443 or SEED_fig_6666666_304732_peg_1444 or SEED_fig_6666666_304732_peg_2812 or SEED_fig_6666666_304732_peg_3309 or SEED_fig_6666666_304732_peg_904 or (SEED_fig_6666666_304732_peg_1444 and SEED_fig_6666666_304732_peg_1463) or (SEED_fig_6666666_304732_peg_1444 and SEED_fig_6666666_304732_peg_1463 and SEED_fig_6666666_304732_peg_1653) or (SEED_fig_6666666_304732_peg_1444 and SEED_fig_6666666_304732_peg_1653 and SEED_fig_6666666_304732_peg_2597) or (SEED_fig_6666666_304732_peg_1444 and SEED_fig_6666666_304732_peg_1463 and SEED_fig_6666666_304732_peg_1653 and SEED_fig_6666666_304732_peg_3190)

36. Thiamine-phosphate diphosphorylase, EC 2.5.1.3
   2-Methyl-4-amino-5-hydroxymethylpyrimidine diphosphate + 4-Methyl-5-(2-phosphoethyl)-thiazole + H+ => Diphosphate + Thiamin monophosphate  (cytosol)
   Genes: SEED_fig_6666666_304732_peg_1950 or SEED_fig_6666666_304732_peg_3378

37. Thiamine-phosphate kinase, EC 2.7.4.16
   ATP + Thiamin monophosphate => ADP + Thiamine diphosphate  (cytosol)
   Genes: SEED_fig_6666666_304732_peg_1653 or SEED_fig_6666666_304732_peg_3309

38. Thiamin pyrophosphatase, EC 3.6.1.15
   H2O + Thiamine diphosphate => H+ + Phosphate + Thiamin monophosphate  (cytosol)
   Genes: SEED_fig_6666666_304732_peg_3605

39. Acidphosphatase, EC 3.1.3.2
   2 H2O + Thiamine diphosphate => H+ + 2 Phosphate + Thiamin  (cytosol)

40. Thiamine kinase, EC 2.7.1.89
   ATP + Thiamin => ADP + H+ + Thiamin monophosphate  (cytosol)
   Genes: SEED_fig_6666666_304732_peg_3521

41. Thiazole phosphate synthesis
   ATP + Dehydroglycine + 1-deoxy-D-xylulose 5-phosphate + H+ + IscS with bound sulfur + NADPH => 4-Methyl-5-(2-phosphoethyl)-thiazole + AMP + CO2 + 2 H2O + IscS sulfur acceptor protein + NADP+ + Diphosphate  (cytosol)
   Genes: SEED_fig_6666666_304732_peg_1443 or SEED_fig_6666666_304732_peg_1463 or SEED_fig_6666666_304732_peg_1779 or (SEED_fig_6666666_304732_peg_1443 and SEED_fig_6666666_304732_peg_1779) or (SEED_fig_6666666_304732_peg_1463 and SEED_fig_6666666_304732_peg_1653)

42. ISC Cysteine desulfuration
   L-Cysteine + IscS sulfur acceptor protein => L-Alanine + IscS with bound sulfur  (cytosol)
   Genes: SEED_fig_6666666_304732_peg_1463

43. ISC [2Fe-2S] regeneration
   [2Fe-1S] desulfurated iron-sulfur cluster + IscS with bound sulfur + IscU scaffold protein => 4 H+ + IscS sulfur acceptor protein + IscU with bound [2Fe-2S] cluster  (cytosol)
   Genes: SEED_fig_6666666_304732_peg_1463

44. ISC [2Fe-2S] Transfer
   4 H+ + IscU with bound [2Fe-2S] cluster => [2Fe-2S] iron-sulfur cluster + IscU scaffold protein  (cytosol)
   Genes: SEED_fig_6666666_304732_peg_1955

45. Biotin synthase
   [2Fe-2S] iron-sulfur cluster + S-Adenosyl-L-methionine + Dethiobiotin => [2Fe-1S] desulfurated iron-sulfur cluster + Biotin + 5'-Deoxyadenosine + H+ + L-Methionine  (cytosol)
   Genes: SEED_fig_6666666_304732_peg_1931

46. SUF [2Fe-2S] regeneration
   [2Fe-1S] desulfurated iron-sulfur cluster + ATP + H2O + SufBCD scaffold complex + SufSE with bound sulfur => ADP + 5 H+ + Phosphate + SufBCD with bound [2Fe-2S] cluster + SufSE sulfur acceptor complex  (cytosol)
   Genes: (SEED_fig_6666666_304732_peg_1456 and SEED_fig_6666666_304732_peg_1460 and SEED_fig_6666666_304732_peg_1461) or (SEED_fig_6666666_304732_peg_1456 and SEED_fig_6666666_304732_peg_1459 and SEED_fig_6666666_304732_peg_1460 and SEED_fig_6666666_304732_peg_1461) or (SEED_fig_6666666_304732_peg_1456 and SEED_fig_6666666_304732_peg_1460 and SEED_fig_6666666_304732_peg_1461 and SEED_fig_6666666_304732_peg_1462) or (SEED_fig_6666666_304732_peg_1456 and SEED_fig_6666666_304732_peg_1459 and SEED_fig_6666666_304732_peg_1460 and SEED_fig_6666666_304732_peg_1461 and SEED_fig_6666666_304732_peg_1462)

47. SUF [2Fe-2S] Synthesis II
   ATP + FADH2 + 2 Fe2+ + H2O + SufBCD with bound [2Fe-2S] cluster + 2 SufSE with bound sulfur => ADP + FAD + 7 H+ + Phosphate + SufBCD with two bound [2Fe-2S] clusters + 2 SufSE sulfur acceptor complex  (cytosol)
   Genes: (SEED_fig_6666666_304732_peg_1456 and SEED_fig_6666666_304732_peg_1460 and SEED_fig_6666666_304732_peg_1461) or (SEED_fig_6666666_304732_peg_1456 and SEED_fig_6666666_304732_peg_1459 and SEED_fig_6666666_304732_peg_1460 and SEED_fig_6666666_304732_peg_1461) or (SEED_fig_6666666_304732_peg_1456 and SEED_fig_6666666_304732_peg_1460 and SEED_fig_6666666_304732_peg_1461 and SEED_fig_6666666_304732_peg_1462) or (SEED_fig_6666666_304732_peg_1456 and SEED_fig_6666666_304732_peg_1459 and SEED_fig_6666666_304732_peg_1460 and SEED_fig_6666666_304732_peg_1461 and SEED_fig_6666666_304732_peg_1462)

48. SUF [4Fe-4S] Reduction
   FADH2 + 2 H+ + SufBCD with two bound [2Fe-2S] clusters => FAD + SufBCD with bound [4Fe-4S] cluster  (cytosol)
   Genes: (SEED_fig_6666666_304732_peg_1460 and SEED_fig_6666666_304732_peg_1461) or (SEED_fig_6666666_304732_peg_1460 and SEED_fig_6666666_304732_peg_1461 and SEED_fig_6666666_304732_peg_1462)

49. SUF [4Fe-4S] Transfer
   4 H+ + SufBCD with bound [4Fe-4S] cluster => [4Fe-4S] iron-sulfur cluster + SufBCD scaffold complex  (cytosol)
   Genes: SEED_fig_6666666_304732_peg_1458 and SEED_fig_6666666_304732_peg_1460 and SEED_fig_6666666_304732_peg_1461 and SEED_fig_6666666_304732_peg_1462

50. Lipoate synthase
   [4Fe-4S] iron-sulfur cluster + 2 S-Adenosyl-L-methionine + H+ + NAD+ + Octanoate (protein bound) => [2Fe-2S] iron-sulfur cluster + 2 5'-Deoxyadenosine + 2 Fe2+ + Lipoate (protein bound) + 2 L-Methionine + NADH  (cytosol)
   Genes: SEED_fig_6666666_304732_peg_3848

51. 5'-deoxyadenosine nuclosidase
   5'-Deoxyadenosine + H2O => 5'-deoxyribose + Adenine  (cytosol)

52. Ferrochelatase, EC 4.99.1.1
   Fe2+ + Protoporphyrin => 2 H+ + Protoheme  (cytosol)
   Genes: SEED_fig_6666666_304732_peg_2967

53. Sirohydrochlorin ferrochelatase, EC 4.99.1.4
   Fe2+ + Sirohydrochlorin => 3 H+ + Siroheme  (cytosol)
   Genes: SEED_fig_6666666_304732_peg_2929 or SEED_fig_6666666_304732_peg_3622

54. SUF Cysteine desulfuration
   L-Cysteine + SufSE sulfur acceptor complex => L-Alanine + SufSE with bound sulfur  (cytosol)
   Genes: SEED_fig_6666666_304732_peg_1456 or (SEED_fig_6666666_304732_peg_1456 and SEED_fig_6666666_304732_peg_1459)

55. SUF [2Fe-2S] Transfer
   4 H+ + SufBCD with bound [2Fe-2S] cluster => [2Fe-2S] iron-sulfur cluster + SufBCD scaffold complex  (cytosol)
   Genes: SEED_fig_6666666_304732_peg_1458 and SEED_fig_6666666_304732_peg_1460 and SEED_fig_6666666_304732_peg_1461 and SEED_fig_6666666_304732_peg_1462

56. Biotin synthase, EC 2.8.1.6
   Dethiobiotin + 2 Sulfur <=> Biotin + Hydrogen sulfide  (cytosol)

57. MoaD sulfuration (nadh, assumed)
   IscS with bound sulfur + MoaD Protein with bound AMP + NADH => AMP + IscS sulfur acceptor protein + MoaD Protein with thiocarboxylate + NAD+  (cytosol)
   Genes: SEED_fig_6666666_304732_peg_1463 and SEED_fig_6666666_304732_peg_992

58. Molybdopterin synthase
   Cyclic pyranopterin monophosphate + Cu2+ + 2 MoaD Protein with thiocarboxylate => 5 H+ + 2 MoaD Protein with carboxylate + Molybdopterin  (cytosol)
   Genes: SEED_fig_6666666_304732_peg_992 and SEED_fig_6666666_304732_peg_993

59. Molybdopterin synthase sulfurylase
   ATP + H+ + MoaD Protein with carboxylate => MoaD Protein with bound AMP + Diphosphate  (cytosol)
   Genes: SEED_fig_6666666_304732_peg_3190

60. Molybdopterin adenylyltransferase, EC 2.7.7.75
   ATP + H+ + Molybdopterin => Adenylated molybdopterin + Diphosphate  (cytosol)
   Genes: SEED_fig_6666666_304732_peg_2927

61. Bis-molybdenum cofactor synthase
   Molybdenum cofactor + Adenylated molybdopterin => AMP + Bis-molybdenum cofactor + Cu2+  (cytosol)
   Genes: SEED_fig_6666666_304732_peg_842

62. Bis-molybdopterin guanine dinucleotide synthase (single GDP)
   Bis-molybdenum cofactor + GTP + H+ => Bis-molybdopterin mono-guanine dinucleotide + Diphosphate  (cytosol)
   Genes: SEED_fig_6666666_304732_peg_584

63. Bis-molybdopterin guanine dinucleotide synthase
   Bis-molybdopterin mono-guanine dinucleotide + GTP + H+ => Bis-molybdopterin guanine dinucleotide + Diphosphate  (cytosol)
   Genes: SEED_fig_6666666_304732_peg_584

64. Molybdenum cofactor synthase
   2 H+ + Molybdate + Adenylated molybdopterin => AMP + Cu2+ + H2O + Molybdenum cofactor  (cytosol)
   Genes: SEED_fig_6666666_304732_peg_842

65. Gamma-glutamylcysteine synthetase, EC 6.3.2.2
   ATP + L-Cysteine + L-Glutamate => ADP + Gamma-L-Glutamyl-L-cysteine + H+ + Phosphate  (cytosol)
   Genes: SEED_fig_6666666_304732_peg_1815

66. Glutathione synthetase, EC 6.3.2.3
   ATP + Gamma-L-Glutamyl-L-cysteine + Glycine => ADP + Reduced glutathione + H+ + Phosphate  (cytosol)
   Genes: SEED_fig_6666666_304732_peg_379

67. Formaldehyde glutathione ligase (spontaneous), EC 4.4.1.22
   Formaldehyde + Reduced glutathione <=> Hydroxymethylglutathione  (cytosol)
   Genes: none (spontaneous)

68. Formaldehyde dehydrogenase, EC 1.1.1, 1.1.1.284
   Hydroxymethylglutathione + NAD+ <=> S-Formylglutathione + H+ + NADH  (cytosol)
   Genes: SEED_fig_6666666_304732_peg_1704

69. S-Formylglutathione hydralase, EC 3.1.2.12
   S-Formylglutathione + H2O => Formate + Reduced glutathione + H+  (cytosol)
   Genes: SEED_fig_6666666_304732_peg_1703

70. Glutathione oxidoreductase, EC 1.8.1.7
   Oxidized glutathione + H+ + NADPH <=> 2 Reduced glutathione + NADP+  (cytosol)
   Genes: SEED_fig_6666666_304732_peg_3624

71. Glutamyl-tRNA synthetase, EC 6.1.1.24
   ATP + L-Glutamate + TRNA (Glu) => AMP + L-Glutamyl-tRNA(Glu) + Diphosphate  (cytosol)
   Genes: SEED_fig_6666666_304732_peg_1613 or SEED_fig_6666666_304732_peg_3212 or SEED_fig_6666666_304732_peg_3903

72. Glutamyl-tRNA reductase, EC 1.2.1.70
   L-Glutamyl-tRNA(Glu) + H+ + NADPH => L-Glutamate 1-semialdehyde + NADP+ + TRNA (Glu)  (cytosol)
   Genes: SEED_fig_6666666_304732_peg_3187

73. Glutamate-1-semialdehyde aminotransferase, EC 5.4.3.8
   L-Glutamate 1-semialdehyde <=> 5-Amino-4-oxopentanoate  (cytosol)
   Genes: SEED_fig_6666666_304732_peg_1949

74. Porphobilinogen synthase, EC 4.2.1.24
   2 5-Amino-4-oxopentanoate => H+ + 2 H2O + Porphobilinogen  (cytosol)
   Genes: SEED_fig_6666666_304732_peg_1258 or SEED_fig_6666666_304732_peg_307

75. Hydroxymethylbilane synthase, EC 4.3.1.8
   H2O + 4 Porphobilinogen => Hydroxymethylbilane + 4 Ammonium  (cytosol)
   Genes: SEED_fig_6666666_304732_peg_2580

76. Uroporphyrinogen-III synthase, EC 4.2.1.75
   Hydroxymethylbilane => H2O + Uroporphyrinogen III  (cytosol)
   Genes: SEED_fig_6666666_304732_peg_2581

77. Uroporphyrinogen methyltransferase, EC 2.1.1.107
   2 S-Adenosyl-L-methionine + Uroporphyrinogen III => 2 S-Adenosyl-L-homocysteine + Dihydrosirohydrochlorin + H+  (cytosol)
   Genes: SEED_fig_6666666_304732_peg_2582 or SEED_fig_6666666_304732_peg_2929 or SEED_fig_6666666_304732_peg_3622

78. Sirohydrochlorin dehydrogenase (NAD), EC 1.3.1.76
   Dihydrosirohydrochlorin + NAD+ => H+ + NADH + Sirohydrochlorin  (cytosol)
   Genes: SEED_fig_6666666_304732_peg_2929 or SEED_fig_6666666_304732_peg_3622

79. Uroporphyrinogen decarboxylase (uroporphyrinogen III), EC 4.1.1.37
   4 H+ + Uroporphyrinogen III => 4 CO2 + Coproporphyrinogen III  (cytosol)
   Genes: SEED_fig_6666666_304732_peg_782

80. Coproporphyrinogen oxidase (O2 required), EC 1.3.3.3
   Coproporphyrinogen III + 2 H+ + O2 => 2 CO2 + 2 H2O + Protoporphyrinogen IX  (cytosol)
   Genes: SEED_fig_6666666_304732_peg_3466

81. Protoporphyrinogen oxidase (aerobic), EC 1.3.3.4
   1.5 O2 + Protoporphyrinogen IX => 3 H2O + Protoporphyrin  (cytosol)
   Genes: SEED_fig_6666666_304732_peg_1951 or SEED_fig_6666666_304732_peg_3189

82. Oxygen Independent coproporphyrinogen-III oxidase, EC 1.3.99.22
   2 S-Adenosyl-L-methionine + Coproporphyrinogen III => 2 CO2 + 2 5'-Deoxyadenosine + 2 L-Methionine + Protoporphyrinogen IX  (cytosol)
   Genes: SEED_fig_6666666_304732_peg_395 or SEED_fig_6666666_304732_peg_843

83. S-adenosylmethione:2-demethylmenaquinone methyltransferase
   2-Demethylmenaquinone 8 + S-Adenosyl-L-methionine => S-Adenosyl-L-homocysteine + H+ + Menaquinone 8  (cytosol)
   Genes: SEED_fig_6666666_304732_peg_2954

84. L-aspartate oxidase
   L-Aspartate + Menaquinone 8 => H+ + Iminoaspartate + Menaquinol 8  (cytosol)
   Genes: SEED_fig_6666666_304732_peg_614

85. Quinolinate synthase, EC 2.5.1.72
   Dihydroxyacetone phosphate + Iminoaspartate => 2 H2O + Phosphate + Quinolinate  (cytosol)
   Genes: SEED_fig_6666666_304732_peg_2421

86. Nicotinate-nucleotide diphosphorylase (carboxylating), EC 2.4.2.19
   2 H+ + 5-Phospho-alpha-D-ribose 1-diphosphate + Quinolinate => CO2 + Nicotinate D-ribonucleotide + Diphosphate  (cytosol)
   Genes: SEED_fig_6666666_304732_peg_2021

87. 4-amino-2-methyl-5-phosphomethylpyrimidine synthetase
   5-amino-1-(5-phospho-D-ribosyl)imidazole + H2O + NAD+ => 4-Amino-2-methyl-5-phosphomethylpyrimidine + 2 Formate + 3 H+ + NADH  (cytosol)
   Genes: SEED_fig_6666666_304732_peg_3377

88. Phosphomethylpyrimidine kinase, EC 2.7.4.7
   4-Amino-2-methyl-5-phosphomethylpyrimidine + ATP => 2-Methyl-4-amino-5-hydroxymethylpyrimidine diphosphate + ADP  (cytosol)
   Genes: SEED_fig_6666666_304732_peg_3378

89. 2-Methyl-4-amino-5-hydroxymethylpyrimidine diphosphatase
   2-Methyl-4-amino-5-hydroxymethylpyrimidine diphosphate + H2O => 4-Amino-2-methyl-5-phosphomethylpyrimidine + H+ + Phosphate  (cytosol)
   Genes: SEED_fig_6666666_304732_peg_3605

90. Aspartate 1-decarboxylase, EC 4.1.1.15
   L-Aspartate + H+ => Beta-Alanine + CO2  (cytosol)
   Genes: SEED_fig_6666666_304732_peg_3046

91. Pantothenate synthase, EC 6.3.2.1
   Beta-Alanine + ATP + (R)-Pantoate => AMP + H+ + (R)-Pantothenate + Diphosphate  (cytosol)
   Genes: SEED_fig_6666666_304732_peg_3047 or SEED_fig_6666666_304732_peg_3891

92. Pantothenate kinase, EC 2.7.1.33
   ATP + (R)-Pantothenate => D-4'-Phosphopantothenate + ADP + H+  (cytosol)
   Genes: SEED_fig_6666666_304732_peg_2156 or SEED_fig_6666666_304732_peg_3657

93. Phosphopantothenate-cysteine ligase, EC 6.3.2.5
   D-4'-Phosphopantothenate + CTP + L-Cysteine => N-((R)-4-Phosphopantothenoyl)-L-cysteine + CMP + H+ + Diphosphate  (cytosol)
   Genes: SEED_fig_6666666_304732_peg_3105

94. Phosphopantothenoylcysteine decarboxylase, EC 4.1.1.36
   N-((R)-4-Phosphopantothenoyl)-L-cysteine + H+ => CO2 + Pantetheine 4'-phosphate  (cytosol)
   Genes: SEED_fig_6666666_304732_peg_3105

95. Pantetheine-phosphate adenylyltransferase, EC 2.7.7.3
   ATP + H+ + Pantetheine 4'-phosphate => Dephospho-CoA + Diphosphate  (cytosol)
   Genes: SEED_fig_6666666_304732_peg_351

96. Dephospho-CoA kinase, EC 2.7.1.24
   ATP + Dephospho-CoA => ADP + CoA + H+  (cytosol)
   Genes: SEED_fig_6666666_304732_peg_118 or SEED_fig_6666666_304732_peg_2013

97. L-aspartate oxidase
   L-Aspartate + Ubiquinone-8 => H+ + Iminoaspartate + Ubiquinol-8  (cytosol)
   Genes: SEED_fig_6666666_304732_peg_614

98. L-aspartate oxidase, EC 1.5.99
   L-Aspartate + Fumarate => H+ + Iminoaspartate + Succinate  (cytosol)
   Genes: SEED_fig_6666666_304732_peg_614

99. L-aspartate oxidase, EC 1.4.3.16
   L-Aspartate + O2 => H+ + Hydrogen peroxide + Iminoaspartate  (cytosol)
   Genes: SEED_fig_6666666_304732_peg_614

100. Biotin synthase (ala-L producing)
   L-Cysteine + Dethiobiotin => L-Alanine + Biotin + 2 H+  (cytosol)
   Genes: SEED_fig_6666666_304732_peg_1931

101. Biotin synthase, EC 2.8.1.6
   S-Adenosyl-L-methionine + Dethiobiotin + Sulfur => Biotin + 5'-Deoxyadenosine + H+ + L-Methionine  (cytosol)
   Genes: SEED_fig_6666666_304732_peg_1931

102. Cobinamide adenyltransferase, EC 2.5.1.17
   ATP + Cobinamide + H+ <=> Adenosyl cobinamide + Inorganic triphosphate  (cytosol)
   Genes: SEED_fig_6666666_304732_peg_2661

103. Cob(I)alamin adenosyltransferase, EC 2.5.1.17
   ATP + Cob(I)alamin + H+ <=> Adenosylcobalamin + Inorganic triphosphate  (cytosol)
   Genes: SEED_fig_6666666_304732_peg_2661

104. Cobinamide adenyltransferase
   ATP + Cobinamide + H2O => Adenosyl cobinamide + Phosphate + Diphosphate  (cytosol)
   Genes: SEED_fig_6666666_304732_peg_2661

105. Cob(I)alamin adenosyltransferase, EC 2.5.1.17
   ATP + Cob(I)alamin + H2O => Adenosylcobalamin + Phosphate + Diphosphate  (cytosol)
   Genes: SEED_fig_6666666_304732_peg_2661

106. Chorismate pyruvate lyase, EC 4.1.3.40
   Chorismate => 4-Hydroxybenzoate + Pyruvate  (cytosol)
   Genes: SEED_fig_6666666_304732_peg_2910 or SEED_fig_6666666_304732_peg_3641

107. Cyclic pyranopterin monophosphate synthase, EC 4.1.99.18
   GTP + H2O => Cyclic pyranopterin monophosphate + Diphosphate  (cytosol)
   Genes: SEED_fig_6666666_304732_peg_2928 or (SEED_fig_6666666_304732_peg_3577 and SEED_fig_6666666_304732_peg_991)

108. 3,4-Dihydroxy-2-butanone-4-phosphate synthase, EC 4.1.99.12
   D-Ribulose 5-phosphate => 3,4-dihydroxy-2-butanone 4-phosphate + Formate + H+  (cytosol)
   Genes: SEED_fig_6666666_304732_peg_3312

109. Riboflavin synthase, EC 2.5.1.78
   4-(1-D-Ribitylamino)-5-aminouracil + 3,4-dihydroxy-2-butanone 4-phosphate => 6,7-Dimethyl-8-(1-D-ribityl)lumazine + 2 H2O + Phosphate  (cytosol)
   Genes: SEED_fig_6666666_304732_peg_3311

110. Riboflavin synthase, EC 2.5.1.9
   2 6,7-Dimethyl-8-(1-D-ribityl)lumazine => 4-(1-D-Ribitylamino)-5-aminouracil + Riboflavin  (cytosol)
   Genes: SEED_fig_6666666_304732_peg_3313

111. Riboflavin kinase, EC 2.7.1.26
   ATP + Riboflavin => ADP + FMN + H+  (cytosol)
   Genes: SEED_fig_6666666_304732_peg_2789 or SEED_fig_6666666_304732_peg_3223

112. FMN adenylyltransferase, EC 2.7.7.2
   ATP + FMN + H+ => FAD + Diphosphate  (cytosol)
   Genes: SEED_fig_6666666_304732_peg_2789

113. FMN reductase, EC 1.5.1.42
   FMN + H+ + NADH => Reduced FMN + NAD+  (cytosol)

114. 2 3 dihydroxybenzoylserine hydrolase
   2,3-dihydroxybenzoylserine + H2O => 2,3-Dihydroxybenzoate + H+ + L-Serine  (cytosol)

115. 2,3-dihydroxybenzoate adenylate synthase, EC 2.7.7.58
   2,3-Dihydroxybenzoate + ATP => (2,3-Dihydroxybenzoyl)adenylate + Diphosphate  (cytosol)

116. Enterochelin synthase
   3 (2,3-Dihydroxybenzoyl)adenylate + 3 L-seryl-AMP => 6 AMP + Enterochelin + 6 H+  (cytosol)

117. (L-seryl)adenylate synthase
   ATP + H+ + L-Serine <=> Diphosphate + L-seryl-AMP  (cytosol)

118. Glutathione hydralase (periplasmic), EC 3.4.19, 3.4.19.13
   Reduced glutathione + H2O => Cys-Gly + L-Glutamate  (periplasm)
   Genes: SEED_fig_6666666_304732_peg_2349

119. GTP cyclohydrolase I, EC 3.5.4.16
   GTP + H2O => 2-Amino-4-hydroxy-6-(erythro-1,2,3-trihydroxypropyl)dihydropteridine triphosphate + Formate + H+  (cytosol)
   Genes: SEED_fig_6666666_304732_peg_2469

120. Dihydroneopterin triphosphate pyrophosphatase, EC 3.6.1.67
   2-Amino-4-hydroxy-6-(erythro-1,2,3-trihydroxypropyl)dihydropteridine triphosphate + H2O => Dihydroneopterin monophosphate + H+ + Diphosphate  (cytosol)
   Genes: SEED_fig_6666666_304732_peg_2011 or SEED_fig_6666666_304732_peg_2690 or SEED_fig_6666666_304732_peg_3764 or SEED_fig_6666666_304732_peg_733 or SEED_fig_6666666_304732_peg_930

121. Dihydroneopterin monophosphate dephosphorylase, EC 3.6.1.-
   Dihydroneopterin monophosphate + H2O => Dihydroneopterin + Phosphate  (cytosol)
   Genes: SEED_fig_6666666_304732_peg_2690 or SEED_fig_6666666_304732_peg_3764 or SEED_fig_6666666_304732_peg_733 or SEED_fig_6666666_304732_peg_930

122. Dihydroneopterin aldolase reversible, EC 4.1.2.25
   Dihydroneopterin <=> 6-hydroxymethyl dihydropterin + Glycolaldehyde  (cytosol)
   Genes: SEED_fig_6666666_304732_peg_41

123. 6-hydroxymethyl-dihydropterin pyrophosphokinase, EC 2.7.6.3
   6-hydroxymethyl dihydropterin + ATP => 6-hydroxymethyl-dihydropterin pyrophosphate + AMP + H+  (cytosol)
   Genes: SEED_fig_6666666_304732_peg_3207 or SEED_fig_6666666_304732_peg_40

124. GTP cyclohydrolase II (25drapp), EC 3.5.4.25
   GTP + 3 H2O => 2,5-Diamino-6-(ribosylamino)-4-(3H)-pyrimidinone 5'-phosphate + Formate + 2 H+ + Diphosphate  (cytosol)

125. Diaminohydroxyphosphoribosylaminopryrimidine deaminase (25drapp), EC 3.5.4.26
   2,5-Diamino-6-(ribosylamino)-4-(3H)-pyrimidinone 5'-phosphate + H+ + H2O => 5-Amino-6-(5'-phosphoribosylamino)uracil + Ammonium  (cytosol)
   Genes: SEED_fig_6666666_304732_peg_1884 or SEED_fig_6666666_304732_peg_3314

126. 5-amino-6-(5-phosphoribosylamino)uracil reductase, EC 1.1.1.193
   5-Amino-6-(5'-phosphoribosylamino)uracil + H+ + NADPH => 5-Amino-6-(5'-phosphoribitylamino)uracil + NADP+  (cytosol)
   Genes: SEED_fig_6666666_304732_peg_1884 or SEED_fig_6666666_304732_peg_3314

127. Pyrimidine phosphatase, EC 3.1.3.-
   5-Amino-6-(5'-phosphoribitylamino)uracil + H2O => 4-(1-D-Ribitylamino)-5-aminouracil + Phosphate  (cytosol)

128. GTP diphosphokinase, EC 2.7.6.5
   ATP + GTP => AMP + Guanosine 3'-diphosphate 5'-triphosphate + H+  (cytosol)
   Genes: SEED_fig_6666666_304732_peg_3237

129. Guanosine-5'-triphosphate,3'-diphosphate diphosphatase, EC 3.6.1.40
   Guanosine 3'-diphosphate 5'-triphosphate + H2O => H+ + Phosphate + Guanosine 3',5'-bis(diphosphate)  (cytosol)
   Genes: SEED_fig_6666666_304732_peg_3173

130. Guanosine-3',5'-bis(diphosphate) 3'-diphosphatase, EC 3.1.7.2
   H2O + Guanosine 3',5'-bis(diphosphate) => GDP + Diphosphate  (cytosol)
   Genes: SEED_fig_6666666_304732_peg_2902

131. Hydroxyethylthiazole kinase, EC 2.7.1.50
   4-Methyl-5-(2-hydroxyethyl)-thiazole + ATP => 4-Methyl-5-(2-phosphoethyl)-thiazole + ADP + H+  (cytosol)

132. Hydroxymethylpyrimidine kinase (ATP), EC 2.7.1.49
   4-Amino-5-hydroxymethyl-2-methylpyrimidine + ATP => 4-Amino-2-methyl-5-phosphomethylpyrimidine + ADP + H+  (cytosol)
   Genes: SEED_fig_6666666_304732_peg_2026 or SEED_fig_6666666_304732_peg_3378

133. Lipoyl(octanoyl) transferase
   H+ + Octanoyl-ACP (n-C8:0ACP) => Acyl carrier protein + Octanoate (protein bound)  (cytosol)
   Genes: SEED_fig_6666666_304732_peg_3849

134. 3-methyl-2-oxobutanoate hydroxymethyltransferase, EC 2.1.2.11
   3-Methyl-2-oxobutanoate + H2O + 5,10-Methylenetetrahydrofolate => 2-Dehydropantoate + 5,6,7,8-Tetrahydrofolate  (cytosol)
   Genes: SEED_fig_6666666_304732_peg_3205

135. 2-dehydropantoate 2-reductase, EC 1.1.1.169
   2-Dehydropantoate + H+ + NADPH => NADP+ + (R)-Pantoate  (cytosol)

136. NAD diphosphatase, EC 3.6.1.9
   H2O + NAD+ => AMP + 2 H+ + NMN  (cytosol)
   Genes: SEED_fig_6666666_304732_peg_1220 or SEED_fig_6666666_304732_peg_1260

137. Nicotinamide-nucleotide adenylyltransferase, EC 2.7.7.18
   ATP + H+ + NMN => NAD+ + Diphosphate  (cytosol)
   Genes: SEED_fig_6666666_304732_peg_3858

138. NAD kinase, EC 2.7.1.23
   ATP + NAD+ => ADP + H+ + NADP+  (cytosol)
   Genes: SEED_fig_6666666_304732_peg_1293

139. NAD synthase (nh3), EC 6.3.1.5
   ATP + Deamino-NAD+ + Ammonium => AMP + H+ + NAD+ + Diphosphate  (cytosol)
   Genes: SEED_fig_6666666_304732_peg_2775

140. Nicotinamidase, EC 3.5.1.19
   H2O + Nicotinamide => Nicotinate + Ammonium  (cytosol)
   Genes: SEED_fig_6666666_304732_peg_1497

141. Naphthoate synthase, EC 4.1.3.36
   O-Succinylbenzoyl-CoA => CoA + 1,4-Dihydroxy-2-naphthoate  (cytosol)
   Genes: SEED_fig_6666666_304732_peg_579

142. Erythronate 4-phosphate (4per) dehydrogenase, EC 1.1.1.290
   4-Phospho-D-erythronate + NAD+ <=> H+ + NADH + 2-Oxo-3-hydroxy-4-phosphobutanoate  (cytosol)
   Genes: SEED_fig_6666666_304732_peg_2334

143. Tyrosine lyase, EC 4.1.99.19
   S-Adenosyl-L-methionine + NADPH + L-Tyrosine => P-Cresol + 5'-Deoxyadenosine + Dehydroglycine + H+ + L-Methionine + NADP+  (cytosol)
   Genes: SEED_fig_6666666_304732_peg_1444

144. 4-Hydroxy-L-threonine kinase, EC 2.7.1
   4-Hydroxy-L-threonine + ATP => ADP + H+ + O-Phospho-4-hydroxy-L-threonine  (cytosol)
   Genes: SEED_fig_6666666_304732_peg_1759

145. 4-Hydroxy-L-threonine synthase, EC 4.2.3.1
   H2O + O-Phospho-4-hydroxy-L-threonine => 4-Hydroxy-L-threonine + Phosphate  (cytosol)
   Genes: SEED_fig_6666666_304732_peg_1024 or SEED_fig_6666666_304732_peg_1760

Subsystem: Cofactor and Prosthetic Group Biosynthesis